One subsystem of SRR9206027.asm1 (Gibbons-Lab/2021_microbiome_course_data), a genome-scale metabolic model of an organism or community that the file does not name: 4 reactions and 3 genes.
The model file names no subsystems; reactions are grouped by the subsystem or pathway that their identifiers have in BiGG, VMH, KEGG or MetaCyc, so a group may be only a fragment of its pathway.

1. Alpha-N-arabinofuranosidase
   Alpha-L-Arabinan (3 subunits) + 2 H2O → 3 L-Arabinose  (extracellular space)
   Genes: k141_28_90

2. D-arabinitol transport in via proton symporter
   D-Arabitol [extracellular space] + H+ [extracellular space] → D-Arabitol [cytosol] + H+ [cytosol]

3. D-arabitol dehydrogenase, EC 1.1.1.11
   D-Arabitol + NAD+ ⇌ H+ + NADH + D-Xylulose  (cytosol)
   Genes: k141_39_147

4. Arabinose reductase, EC 1.1.1.2, 1.1.1.21
   L-Arabinose + H+ + NADPH → L Arabinitol + NADP+  (cytosol)
   Genes: k141_99_5

Subsystem: Pentose and glucuronate interconversions